Rubiscoshunt in an organism or community that the file does not name
Subsystem of PlantCoreMetabolism v1.3.0 (cropsinsilico/tissue-specific-FBA-models), a genome-scale metabolic model of an organism or community that the file does not name. It holds 14 reactions and 90 genes.

1. RIBULP3EPIM-RXN:ribulose phosphate 3-epimerase (RIBULP3EPIM_RXN_c1), EC 5.1.3.1
   RIBULOSE-5P ⇌ XYLULOSE-5-PHOSPHATE  (c1)
   Genes: Glyma.19G088400 or Glyma.05G025300 or Glyma.17G101700 or Glyma.16G059000

2. 3PGAREARR-RXN:Phosphoglycerate mutase (3PGAREARR_RXN_c1), EC 5.4.2.1
   3-Phosphoglycerate ⇌ 2-PG  (c1)
   Genes: Glyma.18G279400 or Glyma.18G219100 or Glyma.09G270500

3. 2PGADEHYDRAT-RXN:Phosphopyruvate hydratase (2PGADEHYDRAT_RXN_c1), EC 4.2.1.11
   2-PG ⇌ H2O + PHOSPHO-ENOL-PYRUVATE  (c1)
   Genes: Glyma.09G153900 or Glyma.04G157000 or Glyma.15G207600 or Glyma.19G068500 or Glyma.06G208200 or Glyma.14G009600 or Glyma.15G235300 or Glyma.19G190900 or Glyma.03G190500 or Glyma.16G204600 or Glyma.04G173400 or Glyma.02G304200 or Glyma.04G144300

4. PEPDEPHOS-RXN:Pyruvate kinase (PEPDEPHOS_RXN_c1), EC 2.7.1.40
   0.5 aADP + 0.5 ADP + 0.85 H+ + PHOSPHO-ENOL-PYRUVATE → Pyruvate + 0.65 ATP + 0.35 aATP  (c1)
   Genes: Glyma.10G201100 or Glyma.20G164500 or Glyma.19G190100 or Glyma.20G136200 or Glyma.16G152300 or Glyma.20G211200 or Glyma.08G226500 or Glyma.11G041900 or Glyma.05G095000 or Glyma.19G000700 or Glyma.10G141600 or Glyma.20G189300 or Glyma.20G024800 or Glyma.12G072800 or Glyma.16G173100 or Glyma.13G149800 or Glyma.02G165000 or Glyma.02G071100 or Glyma.10G178900 or Glyma.02G071000 or Glyma.10G227800 or Glyma.01G200200 or Glyma.03G189700 or Glyma.05G098000 or Glyma.09G126300 or Glyma.10G255100 or Glyma.02G165300 or Glyma.05G000700 or Glyma.13G061000 or Glyma.10G065000 or Glyma.07G224800

5. RIBULOSE-BISPHOSPHATE-CARBOXYLASE-RXN:Ribulose-bisphosphate carboxylase (RIBULOSE_BISPHOSPHATE_CARBOXYLASE_RXN_p1), EC 4.1.1.39
   H2O + D-RIBULOSE-15-P2 + CARBON-DIOXIDE + Weights to balance RuBP carboxygenase oxygenase balance → 2 3-Phosphoglycerate + 2 H+  (compartment p1)
   Genes: Glyma.13G046200 or Glyma.18G182300 or Glyma.14G089500 or Glyma.19G046600 or Glyma.19G046800 or Glyma.19G046900 or Glyma.18G296900 or Glyma.12G061600 or Glyma.13G097100 or Glyma.19G047000 or Glyma.18G182200 or Glyma.08G365300

6. 3PGAREARR-RXN:Phosphoglycerate mutase (3PGAREARR_RXN_p1), EC 5.4.2.1
   3-Phosphoglycerate ⇌ 2-PG  (compartment p1)
   Genes: Glyma.18G279400 or Glyma.18G219100 or Glyma.09G270500

7. 2PGADEHYDRAT-RXN:Phosphopyruvate hydratase (2PGADEHYDRAT_RXN_p1), EC 4.2.1.11
   2-PG → PHOSPHO-ENOL-PYRUVATE + H2O  (compartment p1)
   Genes: Glyma.09G153900 or Glyma.04G157000 or Glyma.15G207600 or Glyma.19G068500 or Glyma.06G208200 or Glyma.14G009600 or Glyma.15G235300 or Glyma.19G190900 or Glyma.03G190500 or Glyma.16G204600 or Glyma.04G173400 or Glyma.02G304200 or Glyma.04G144300 Closed in the default model.

8. PEPDEPHOS-RXN:Pyruvate kinase (PEPDEPHOS_RXN_p1), EC 2.7.1.40
   0.9 H+ + 0.8 ADP + PHOSPHO-ENOL-PYRUVATE + 0.2 aADP → 0.1 aATP + 0.9 ATP + Pyruvate  (compartment p1)
   Genes: Glyma.10G201100 or Glyma.20G164500 or Glyma.19G190100 or Glyma.20G136200 or Glyma.16G152300 or Glyma.20G211200 or Glyma.08G226500 or Glyma.11G041900 or Glyma.05G095000 or Glyma.19G000700 or Glyma.10G141600 or Glyma.20G189300 or Glyma.20G024800 or Glyma.12G072800 or Glyma.16G173100 or Glyma.13G149800 or Glyma.02G165000 or Glyma.02G071100 or Glyma.10G178900 or Glyma.02G071000 or Glyma.10G227800 or Glyma.01G200200 or Glyma.03G189700 or Glyma.05G098000 or Glyma.09G126300 or Glyma.10G255100 or Glyma.02G165300 or Glyma.05G000700 or Glyma.13G061000 or Glyma.10G065000 or Glyma.07G224800

9. PHOSPHORIBULOKINASE-RXN:Phosphoribulokinase (PHOSPHORIBULOKINASE_RXN_p1), EC 2.7.1.19
   0.9 ATP + RIBULOSE-5P + 0.1 aATP → 0.2 aADP + 0.9 H+ + 0.8 ADP + D-RIBULOSE-15-P2  (compartment p1)
   Genes: Glyma.09G210900 or Glyma.01G010200

10. 1TRANSKETO-RXN:Transketolase (1TRANSKETO_RXN_p1), EC 2.2.1.1
   D-SEDOHEPTULOSE-7-P + Glyceraldehyde3-phosphate ⇌ RIBOSE_5P + XYLULOSE-5-PHOSPHATE  (compartment p1)
   Genes: Glyma.03G027500 or Glyma.10G293500 or Glyma.20G243500 or Glyma.11G118700 or Glyma.01G120200

11. RIB5PISOM-RXN:Ribose 5-phosphate epimerase (RIB5PISOM_RXN_p1), EC 5.3.1.6
   RIBOSE_5P ⇌ RIBULOSE-5P  (compartment p1)
   Genes: Glyma.03G246300 or Glyma.15G136200 or Glyma.09G030500 or Glyma.08G214700 or Glyma.19G243000 or Glyma.10G265400 or Glyma.20G125200 or Glyma.19G243800

12. RIBULP3EPIM-RXN:ribulose phosphate 3-epimerase (RIBULP3EPIM_RXN_p1), EC 5.1.3.1
   RIBULOSE-5P ⇌ XYLULOSE-5-PHOSPHATE  (compartment p1)
   Genes: Glyma.19G088400 or Glyma.05G025300 or Glyma.17G101700 or Glyma.16G059000

13. 2TRANSKETO-RXN:Transketolase (2TRANSKETO_RXN_p1), EC 2.2.1.1
   XYLULOSE-5-PHOSPHATE + ERYTHROSE-4P ⇌ FRUCTOSE-6P + Glyceraldehyde3-phosphate  (compartment p1)

14. TRANSALDOL-RXN:Transaldolase (TRANSALDOL_RXN_p1), EC 2.2.1.2
   Glyceraldehyde3-phosphate + D-SEDOHEPTULOSE-7-P ⇌ FRUCTOSE-6P + ERYTHROSE-4P  (compartment p1)
   Genes: Glyma.08G362900 or Glyma.17G138600 or Glyma.18G139200 or Glyma.05G199800 or Glyma.18G299100 or Glyma.03G072600 or Glyma.02G189100 or Glyma.05G056400 or Glyma.15G205300 or Glyma.08G277700 or Glyma.20G243500 or Glyma.13G043400 or Glyma.08G007300 or Glyma.10G293500